AGORA2 Pseudomonas aeruginosa 2192: Transport, periplasmatic (part 1 of 2)
Organism: Pseudomonas aeruginosa 2192
339 reactions.
Reactions are grouped by the subsystem they have in other AGORA2 strains.

1. 1,5-Diaminopentane diffusion extracellular to periplasm
   1,5-Diaminopentane [extracellular] ⇌ 1,5-Diaminopentane [periplasm]

2. Lysine/Cadaverine antiporter, periplasmatic
   1,5-Diaminopentane [cytoplasm] + proton [periplasm] + L-lysine [periplasm] ⇌ 1,5-Diaminopentane [periplasm] + proton [cytoplasm] + L-lysine [cytoplasm]

3. L-lysine reversible transport via proton symport, periplasmatic
   proton [periplasm] + L-lysine [periplasm] ⇌ proton [cytoplasm] + L-lysine [cytoplasm]

4. L-lysine transport out via proton antiport (cytoplasm to extracellular), periplasmatic
   proton [periplasm] + L-lysine [cytoplasm] → proton [cytoplasm] + L-lysine [periplasm]

5. L-lysine diffusion extracellular to periplasm
   L-lysine [extracellular] ⇌ L-lysine [periplasm]

6. 1,5-Diaminopentane (cadaverine) export, periplasmatic
   1,5-Diaminopentane [cytoplasm] → 1,5-Diaminopentane [periplasm]

7. meso-2,6-Diaminoheptanedioate diffusion extracellular to periplasm
   meso-2,6-Diaminoheptanedioate [extracellular] ⇌ meso-2,6-Diaminoheptanedioate [periplasm]

8. meso-2,6-Diaminoheptanedioate transport via proton symport, reversible, periplasmatic
   meso-2,6-Diaminoheptanedioate [periplasm] + proton [periplasm] ⇌ meso-2,6-Diaminoheptanedioate [cytoplasm] + proton [cytoplasm]

9. 2-Hydroxyphenylacetate diffusion extracellular to periplasm
   2-Hydroxyphenylacetate [extracellular] ⇌ 2-Hydroxyphenylacetate [periplasm]

10. 2-Hydroxyphenylacetate transport in via proton symport reversible, periplasmatic
   2-Hydroxyphenylacetate [periplasm] + proton [periplasm] ⇌ 2-Hydroxyphenylacetate [cytoplasm] + proton [cytoplasm]

11. (3,4-dihydroxyphenyl)acetate diffusion extracellular to periplasm
   (3,4-dihydroxyphenyl)acetate [extracellular] ⇌ (3,4-dihydroxyphenyl)acetate [periplasm]

12. (3,4-dihydroxyphenyl)acetate transport in via proton symport reversible, periplasmatic
   (3,4-dihydroxyphenyl)acetate [periplasm] + proton [periplasm] ⇌ (3,4-dihydroxyphenyl)acetate [cytoplasm] + proton [cytoplasm]

13. 3-Hydroxyphenylacetate diffusion extracellular to periplasm
   3-Hydroxyphenylacetate [extracellular] ⇌ 3-Hydroxyphenylacetate [periplasm]

14. 3-Hydroxyphenylacetate transport in via proton symport reversible, periplasmatic
   3-Hydroxyphenylacetate [periplasm] + proton [periplasm] ⇌ 3-Hydroxyphenylacetate [cytoplasm] + proton [cytoplasm]

15. 4-Aminobutanoate diffusion extracellular to periplasm
   4-Aminobutanoate [extracellular] ⇌ 4-Aminobutanoate [periplasm]

16. Transport of 4-Aminobutyrate  via Proton Symport, Reversible, periplasmatic
   4-Aminobutanoate [periplasm] + proton [periplasm] ⇌ 4-Aminobutanoate [cytoplasm] + proton [cytoplasm]

17. 4-hydroxyphenylacetate diffusion extracellular to periplasm
   4-hydroxyphenylacetate [extracellular] ⇌ 4-hydroxyphenylacetate [periplasm]

18. hydroxyphenylacetate transport in via proton symporter, periplasmatic
   4-hydroxyphenylacetate [periplasm] + proton [periplasm] ⇌ 4-hydroxyphenylacetate [cytoplasm] + proton [cytoplasm]

19. 5-aminosalicylic acid (Mesalamine) diffusion extracellular to periplasm
   5-Aminosalicylic Acid (Mesalamine) [extracellular] ⇌ 5-Aminosalicylic Acid (Mesalamine) [periplasm]

20. 5-aminosalicylic acid permease, periplasmatic
   5-Aminosalicylic Acid (Mesalamine) [periplasm] ⇌ 5-Aminosalicylic Acid (Mesalamine) [cytoplasm]

21. 5-Fluorouracil diffusion extracellular to periplasm
   5-Fluorouracil [extracellular] ⇌ 5-Fluorouracil [periplasm]

22. 5-Fluorouracil transport via Faciliated Diffusion, periplasmatic
   5-Fluorouracil [periplasm] ⇌ 5-Fluorouracil [cytoplasm]

23. 7-Aminoclonazepam diffusion extracellular to periplasm
   7-Aminoclonazepam [extracellular] ⇌ 7-Aminoclonazepam [periplasm]

24. 7-Aminoclonazepam transport, reversible, hypothetical reaction, periplasmatic
   7-Aminoclonazepam [periplasm] ⇌ 7-Aminoclonazepam [cytoplasm]

25. N-Acetyl-5-Aminosalicylic Acid permease, periplasmatic
   N-Acetyl-5-Aminosalicylic Acid [cytoplasm] ⇌ N-Acetyl-5-Aminosalicylic Acid [periplasm]

26. N-Acetyl-5-Aminosalicylic Acid diffusion extracellular to periplasm
   N-Acetyl-5-Aminosalicylic Acid [extracellular] ⇌ N-Acetyl-5-Aminosalicylic Acid [periplasm]

27. acetoacetate diffusion extracellular to periplasm
   Acetoacetate [extracellular] ⇌ Acetoacetate [periplasm]

28. Acetoacetate Transport via Proton Symport, periplasmatic
   Acetoacetate [periplasm] + proton [periplasm] ⇌ Acetoacetate [cytoplasm] + proton [cytoplasm]

29. acetaldehyde diffusion extracellular to periplasm
   Acetaldehyde [extracellular] ⇌ Acetaldehyde [periplasm]

30. Acetaldehyde Reversible Transport, periplasmatic
   Acetaldehyde [periplasm] ⇌ Acetaldehyde [cytoplasm]

31. N-acetyl-D-glucosamine diffusion extracellular to periplasm
   N-acetyl-D-glucosamine [extracellular] ⇌ N-acetyl-D-glucosamine [periplasm]

32. N-Acetyl-D-glucosamine transport via PEP:Pyr PTS, periplasmatic
   N-acetyl-D-glucosamine [periplasm] + Phosphoenolpyruvate [cytoplasm] → N-acetyl-D-glucosamine 6-phosphate(2-) [cytoplasm] + Pyruvate [cytoplasm]

33. Transport of Pyruvate Reversible via Proton Symport, periplasmatic
   proton [periplasm] + Pyruvate [periplasm] ⇌ proton [cytoplasm] + Pyruvate [cytoplasm]

34. N-Acetylisoniazid permease, periplasmatic
   N-Acetylisoniazid [cytoplasm] ⇌ N-Acetylisoniazid [periplasm]

35. N-Acetylisoniazid diffusion extracellular to periplasm
   N-Acetylisoniazid [extracellular] ⇌ N-Acetylisoniazid [periplasm]

36. acetate diffusion extracellular to periplasm
   Acetate [extracellular] ⇌ Acetate [periplasm]

37. acetate transporter, periplasmatic
   Acetate [periplasm] ⇌ Acetate [cytoplasm]

38. Adenine diffusion extracellular to periplasm
   Adenine [extracellular] ⇌ Adenine [periplasm]

39. Adenosylcobalamin diffusion extracellular to periplasm
   Adenosylcobalamin [extracellular] ⇌ Adenosylcobalamin [periplasm]

40. Adenosylcobalamin transport via ABC system, periplasmatic
   Adenosylcobalamin [periplasm] + ATP [cytoplasm] + Water [cytoplasm] → Adenosylcobalamin [cytoplasm] + ADP [cytoplasm] + proton [cytoplasm] + hydrogenphosphate [cytoplasm]

41. Release of B12 by SIMPle Diffusion, periplasmatic
   Adenosylcobalamin [cytoplasm] → Adenosylcobalamin [periplasm]

42. 2-Oxoglutarate diffusion extracellular to periplasm
   2-Oxoglutarate [extracellular] ⇌ 2-Oxoglutarate [periplasm]

43. 2-oxoglutarate reversible transport via symport, periplasmatic
   2-Oxoglutarate [periplasm] + proton [periplasm] ⇌ 2-Oxoglutarate [cytoplasm] + proton [cytoplasm]

44. L-alanyl-L-aspartate diffusion extracellular to periplasm
   L-alanyl-L-aspartate [extracellular] ⇌ L-alanyl-L-aspartate [periplasm]

45. L-alanyl-L-aspartate transport via ABC system, periplasmatic
   L-alanyl-L-aspartate [periplasm] + ATP [cytoplasm] + Water [cytoplasm] → ADP [cytoplasm] + L-alanyl-L-aspartate [cytoplasm] + proton [cytoplasm] + hydrogenphosphate [cytoplasm]

46. L-alanyl-L-glutamine diffusion extracellular to periplasm
   L-alanyl-L-glutamine [extracellular] ⇌ L-alanyl-L-glutamine [periplasm]

47. L-alanyl-L-glutamine transport via ABC system, periplasmatic
   L-alanyl-L-glutamine [periplasm] + ATP [cytoplasm] + Water [cytoplasm] → ADP [cytoplasm] + L-alanyl-L-glutamine [cytoplasm] + proton [cytoplasm] + hydrogenphosphate [cytoplasm]

48. L-alanyl-L-glutamate diffusion extracellular to periplasm
   L-alanyl-L-glutamate [extracellular] ⇌ L-alanyl-L-glutamate [periplasm]

49. L-alanyl-L-glutamate transport via ABC system, periplasmatic
   L-alanyl-L-glutamate [periplasm] + ATP [cytoplasm] + Water [cytoplasm] → ADP [cytoplasm] + L-alanyl-L-glutamate [cytoplasm] + proton [cytoplasm] + hydrogenphosphate [cytoplasm]

50. L-alanylglycine diffusion extracellular to periplasm
   L-alanylglycine [extracellular] ⇌ L-alanylglycine [periplasm]

51. L-alanylglycine transport via ABC system, periplasmatic
   L-alanylglycine [periplasm] + ATP [cytoplasm] + Water [cytoplasm] → ADP [cytoplasm] + L-alanylglycine [cytoplasm] + proton [cytoplasm] + hydrogenphosphate [cytoplasm]

52. L-alanyl-L-histidine diffusion extracellular to periplasm
   L-alanyl-L-histidine [extracellular] ⇌ L-alanyl-L-histidine [periplasm]

53. L-alanyl-L-histidine transport via ABC system, periplasmatic
   L-alanyl-L-histidine [periplasm] + ATP [cytoplasm] + Water [cytoplasm] → ADP [cytoplasm] + L-alanyl-L-histidine [cytoplasm] + proton [cytoplasm] + hydrogenphosphate [cytoplasm]

54. L-alanyl-L-leucine diffusion extracellular to periplasm
   L-alanyl-L-leucine [extracellular] ⇌ L-alanyl-L-leucine [periplasm]

55. L-alanyl-L-leucine transport via ABC system, periplasmatic
   L-alanyl-L-leucine [periplasm] + ATP [cytoplasm] + Water [cytoplasm] → ADP [cytoplasm] + L-alanyl-L-leucine [cytoplasm] + proton [cytoplasm] + hydrogenphosphate [cytoplasm]

56. L-alanyl-L-threonine diffusion extracellular to periplasm
   L-alanyl-L-threonine [extracellular] ⇌ L-alanyl-L-threonine [periplasm]

57. L-alanyl-L-threonine transport via ABC system, periplasmatic
   L-alanyl-L-threonine [periplasm] + ATP [cytoplasm] + Water [cytoplasm] → ADP [cytoplasm] + L-alanyl-L-threonine [cytoplasm] + proton [cytoplasm] + hydrogenphosphate [cytoplasm]

58. L-alanine diffusion extracellular to periplasm
   L-alanine [extracellular] ⇌ L-alanine [periplasm]

59. L-Alanine Reversible Transport via Proton Symport, periplasmatic
   L-alanine [periplasm] + proton [periplasm] ⇌ L-alanine [cytoplasm] + proton [cytoplasm]

60. 7-Amino Nitrozepam diffusion extracellular to periplasm
   7-Amino Nitrozepam [extracellular] ⇌ 7-Amino Nitrozepam [periplasm]

61. 7-Amino Nitrozepam transport, reversible, hypothetical reaction, periplasmatic
   7-Amino Nitrozepam [periplasm] ⇌ 7-Amino Nitrozepam [cytoplasm]

62. L-arginine diffusion extracellular to periplasm
   L-arginine [extracellular] ⇌ L-arginine [periplasm]

63. L-arginine transport via ABC system, periplasmatic, EC 3.6.3.21
   L-arginine [periplasm] + ATP [cytoplasm] + Water [cytoplasm] → ADP [cytoplasm] + L-arginine [cytoplasm] + proton [cytoplasm] + hydrogenphosphate [cytoplasm]

64. Y+Lat2 Utilized Transport, periplasmatic
   L-arginine [periplasm] + Ornithine [cytoplasm] ⇌ L-arginine [cytoplasm] + Ornithine [periplasm]

65. orntithine reversible transport in via proton symport, periplasmatic
   proton [periplasm] + Ornithine [periplasm] ⇌ proton [cytoplasm] + Ornithine [cytoplasm]

66. Ornithine diffusion extracellular to periplasm
   Ornithine [extracellular] ⇌ Ornithine [periplasm]

67. L arginine transport in via proton symport, periplasmatic
   L-arginine [periplasm] + proton [periplasm] → L-arginine [cytoplasm] + proton [cytoplasm]

68. L-asparagine diffusion extracellular to periplasm
   L-asparagine [extracellular] ⇌ L-asparagine [periplasm]

69. L-asparagine reversible transport via proton symport, periplasmatic
   L-asparagine [periplasm] + proton [periplasm] ⇌ L-asparagine [cytoplasm] + proton [cytoplasm]

70. arsenite diffusion extracellular to periplasm
   arsenite [extracellular] ⇌ arsenite [periplasm]

71. arsenite transport via diffusion, periplasmatic
   arsenite [periplasm] ⇌ arsenite [cytoplasm]

72. arsenate diffusion extracellular to periplasm
   arsenate [extracellular] ⇌ arsenate [periplasm]

73. Arsenate transport via permease, periplasmatic
   arsenate [periplasm] ⇌ arsenate [cytoplasm]

74. L-aspartate diffusion extracellular to periplasm
   L-aspartate [extracellular] ⇌ L-aspartate [periplasm]

75. L-aspartate transport via ABC system, periplasmatic, EC 3.6.3.21
   L-aspartate [periplasm] + ATP [cytoplasm] + Water [cytoplasm] → ADP [cytoplasm] + L-aspartate [cytoplasm] + proton [cytoplasm] + hydrogenphosphate [cytoplasm]

76. L-aspartate reversible transport via proton symport, periplasmatic
   L-aspartate [periplasm] + proton [periplasm] ⇌ L-aspartate [cytoplasm] + proton [cytoplasm]

77. Aspartate transport via proton symport (2 H) irreversible, periplasmatic
   L-aspartate [periplasm] + 2 proton [periplasm] → L-aspartate [cytoplasm] + 2 proton [cytoplasm]

78. (R)-3-hydroxybutyrate diffusion extracellular to periplasm
   (R)-3-hydroxybutyrate [extracellular] ⇌ (R)-3-hydroxybutyrate [periplasm]

79. Transport of (R)-3-hydroxybutanoate [extraorganism-cytosol](passive), periplasmatic
   (R)-3-hydroxybutyrate [periplasm] ⇌ (R)-3-hydroxybutyrate [cytoplasm]

80. N(alpha)-Benzyloxycarbonyl-L-leucine transport via proton symport, periplasmatic
   N(alpha)-Benzyloxycarbonyl-L-leucine [periplasm] + proton [periplasm] ⇌ N(alpha)-Benzyloxycarbonyl-L-leucine [cytoplasm] + proton [cytoplasm]

81. R 2 3 Butanediol diffusion extracellular to periplasm
   R R 2 3 Butanediol [extracellular] ⇌ R R 2 3 Butanediol [periplasm]

82. R R butanediol transport inout via diffusion reversible, periplasmatic
   R R 2 3 Butanediol [cytoplasm] ⇌ R R 2 3 Butanediol [periplasm]

83. butanesulfonate diffusion extracellular to periplasm
   butanesulfonate [extracellular] ⇌ butanesulfonate [periplasm]

84. butanesulfonate transport via ABC system, periplasmatic
   ATP [cytoplasm] + butanesulfonate [periplasm] + Water [cytoplasm] → ADP [cytoplasm] + butanesulfonate [cytoplasm] + proton [cytoplasm] + hydrogenphosphate [cytoplasm]

85. butyrate diffusion extracellular to periplasm
   Butyrate [extracellular] ⇌ Butyrate [periplasm]

86. Butyrate transport via proton symport, periplasmatic
   Butyrate [periplasm] + proton [periplasm] → Butyrate [cytoplasm] + proton [cytoplasm]

87. Benzamide transport via proton symport, periplasm
   Benzamide [periplasm] + proton [periplasm] ⇌ Benzamide [cytoplasm] + proton [cytoplasm]

88. beta-glucuronidase reaction product export Benzoate, periplasmatic
   benzoate [cytoplasm] → benzoate [periplasm]

89. benzoate diffusion extracellular to periplasm
   benzoate [extracellular] ⇌ benzoate [periplasm]

90. chenodeoxycholate diffusion extracellular to periplasm
   chenodeoxycholate [extracellular] ⇌ chenodeoxycholate [periplasm]

91. calcium(2+) diffusion extracellular to periplasm, EC 3.6.3.8
   calcium(2+) [extracellular] ⇌ calcium(2+) [periplasm]

92. Calcium transport via proton antiport, irreversible, periplasmatic
   calcium(2+) [periplasm] + proton [cytoplasm] → calcium(2+) [cytoplasm] + proton [periplasm]

93. Cob(I)alamin diffusion extracellular to periplasm
   Cob(I)alamin [extracellular] ⇌ Cob(I)alamin [periplasm]

94. Cob(1)alamin transport via ABC system, periplasmatic, EC 3.6.3.33
   ATP [cytoplasm] + Cob(I)alamin [periplasm] + Water [cytoplasm] → ADP [cytoplasm] + Cob(I)alamin [cytoplasm] + proton [cytoplasm] + hydrogenphosphate [cytoplasm]

95. Cobalamin secretion, periplasmatic
   Cob(I)alamin [cytoplasm] → Cob(I)alamin [periplasm]

96. Cob(II)alamin diffusion extracellular to periplasm
   Cob(II)alamin [extracellular] ⇌ Cob(II)alamin [periplasm]

97. Cob(II)alamin transport via ABC system, periplasmatic
   ATP [cytoplasm] + Cob(II)alamin [periplasm] + Water [cytoplasm] → ADP [cytoplasm] + Cob(II)alamin [cytoplasm] + proton [cytoplasm] + hydrogenphosphate [cytoplasm]

98. cadmium transport out via ABC system, periplasmatic
   ATP [cytoplasm] + Cadmium [cytoplasm] + Water [cytoplasm] → ADP [cytoplasm] + Cadmium [periplasm] + proton [cytoplasm] + hydrogenphosphate [cytoplasm]

99. cadmium transport out via antiport, reversible, periplasmatic
   Cadmium [cytoplasm] + proton [periplasm] + potassium [periplasm] ⇌ Cadmium [periplasm] + proton [cytoplasm] + potassium [cytoplasm]

100. Cadmium diffusion extracellular to periplasm
   Cadmium [extracellular] ⇌ Cadmium [periplasm]

101. potassium transport via uniport reversible (facilitated diffusion), periplasmatic
   potassium [periplasm] ⇌ potassium [cytoplasm]

102. potassium proton antiporter irreversible, periplasmatic
   proton [periplasm] + potassium [cytoplasm] → proton [cytoplasm] + potassium [periplasm]

103. potassium diffusion extracellular to periplasm
   potassium [extracellular] ⇌ potassium [periplasm]

104. ZN2t4, periplasmatic
   proton [periplasm] + potassium [periplasm] + Zinc [cytoplasm] ⇌ proton [cytoplasm] + potassium [cytoplasm] + Zinc [periplasm]

105. Zinc diffusion extracellular to periplasm
   Zinc [extracellular] ⇌ Zinc [periplasm]

106. zinc transport via ABC system, periplasmatic, EC 3.6.3.5
   ATP [cytoplasm] + Water [cytoplasm] + Zinc [periplasm] → ADP [cytoplasm] + proton [cytoplasm] + hydrogenphosphate [cytoplasm] + Zinc [cytoplasm]

107. L-cysteinylglycine diffusion extracellular to periplasm
   L-cysteinylglycine [extracellular] ⇌ L-cysteinylglycine [periplasm]

108. L-cysteinylglycine transport via ABC system, periplasmatic
   ATP [cytoplasm] + L-cysteinylglycine [periplasm] + Water [cytoplasm] → ADP [cytoplasm] + L-cysteinylglycine [cytoplasm] + proton [cytoplasm] + hydrogenphosphate [cytoplasm]

109. Chloramphenicol diffusion extracellular to periplasm
   Chloramphenicol [extracellular] ⇌ Chloramphenicol [periplasm]

110. Chloramphenicol transport, reversible, hypothetical reaction, periplasmatic
   Chloramphenicol [periplasm] ⇌ Chloramphenicol [cytoplasm]

111. Cholate diffusion extracellular to periplasm
   Cholate [extracellular] ⇌ Cholate [periplasm]

112. Choline diffusion extracellular to periplasm
   Choline [extracellular] ⇌ Choline [periplasm]

113. choline transport via proton symport, reversible, periplasmatic
   Choline [periplasm] + proton [periplasm] ⇌ Choline [cytoplasm] + proton [cytoplasm]

114. Citrate diffusion extracellular to periplasm
   Citrate [extracellular] ⇌ Citrate [periplasm]

115. citrate transport in via proton symport, periplasmatic
   Citrate [periplasm] + proton [periplasm] → Citrate [cytoplasm] + proton [cytoplasm]

116. Chloride diffusion extracellular to periplasm
   Chloride [extracellular] ⇌ Chloride [periplasm]

117. Major Facilitator(MFS) TCDB:2.A.1.14.6, periplasmatic
   Chloride [periplasm] ⇌ Chloride [cytoplasm]

118. carbon dioxide diffusion extracellular to periplasm
   Carbon dioxide [extracellular] ⇌ Carbon dioxide [periplasm]

119. CO2 Transporter via Diffusion, periplasmatic
   Carbon dioxide [periplasm] ⇌ Carbon dioxide [cytoplasm]

120. Co2+ diffusion extracellular to periplasm
   Co2+ [extracellular] ⇌ Co2+ [periplasm]

121. cobalt transport in/out via permease (no H+), periplasmatic
   Co2+ [cytoplasm] ⇌ Co2+ [periplasm]

122. cytosine diffusion extracellular to periplasm
   cytosine [extracellular] ⇌ cytosine [periplasm]

123. cytosine transport in via proton symport, periplasmatic
   cytosine [periplasm] + proton [periplasm] → cytosine [cytoplasm] + proton [cytoplasm]

124. Cu2+ diffusion extracellular to periplasm
   Cu2+ [extracellular] ⇌ Cu2+ [periplasm]

125. Copper transport via ABC system, periplasmatic
   ATP [cytoplasm] + Cu2+ [periplasm] + Water [cytoplasm] → ADP [cytoplasm] + Cu2+ [cytoplasm] + proton [cytoplasm] + hydrogenphosphate [cytoplasm]

126. Copper export via ATPase, periplasmatic
   ATP [cytoplasm] + Cu2+ [cytoplasm] + Water [cytoplasm] → ADP [cytoplasm] + Cu2+ [periplasm] + proton [cytoplasm] + hydrogenphosphate [cytoplasm]

127. Clonazepam diffusion extracellular to periplasm
   Clonazepam [extracellular] ⇌ Clonazepam [periplasm]

128. Clonazepam transport, reversible, hypothetical reaction, periplasmatic
   Clonazepam [periplasm] ⇌ Clonazepam [cytoplasm]

129. deoxycholic acid diffusion extracellular to periplasm
   deoxycholic acid [extracellular] ⇌ deoxycholic acid [periplasm]

130. glycochenodeoxycholate diffusion extracellular to periplasm
   glycochenodeoxycholate [extracellular] ⇌ glycochenodeoxycholate [periplasm]

131. 5,6-Dihydro-5-fluorouracil diffusion extracellular to periplasm
   5,6-Dihydro-5-fluorouracil [extracellular] ⇌ 5,6-Dihydro-5-fluorouracil [periplasm]

132. 5,6-Dihydro 5-Fluoro Uracil Transport via Faciliated Diffusion, periplasmatic
   5,6-Dihydro-5-fluorouracil [periplasm] ⇌ 5,6-Dihydro-5-fluorouracil [cytoplasm]

133. 2-deoxy-D-ribose diffusion extracellular to periplasm
   2-deoxy-D-ribose [extracellular] ⇌ 2-deoxy-D-ribose [periplasm]

134. Deoxyribose transport via ABC system, periplasmatic
   ATP [cytoplasm] + 2-deoxy-D-ribose [periplasm] + Water [cytoplasm] → ADP [cytoplasm] + 2-deoxy-D-ribose [cytoplasm] + proton [cytoplasm] + hydrogenphosphate [cytoplasm]

135. etha[c] diffusion extracellular to periplasm
   Ethanolamine [extracellular] ⇌ Ethanolamine [periplasm]

136. Ethanolamine transport in via proton symport, periplasmatic
   Ethanolamine [periplasm] + proton [periplasm] → Ethanolamine [cytoplasm] + proton [cytoplasm]

137. ethanesulfonate diffusion extracellular to periplasm
   ethanesulfonate [extracellular] ⇌ ethanesulfonate [periplasm]

138. ethanesulfonate transport via ABC system, periplasmatic
   ATP [cytoplasm] + ethanesulfonate [periplasm] + Water [cytoplasm] → ADP [cytoplasm] + ethanesulfonate [cytoplasm] + proton [cytoplasm] + hydrogenphosphate [cytoplasm]

139. ethanol diffusion extracellular to periplasm
   Ethanol [extracellular] ⇌ Ethanol [periplasm]

140. ethanol reversible transport via proton symport, periplasmatic
   Ethanol [periplasm] + proton [periplasm] ⇌ Ethanol [cytoplasm] + proton [cytoplasm]

141. formaldehyde diffusion extracellular to periplasm
   formaldehyde [extracellular] ⇌ formaldehyde [periplasm]

142. Free Diffusion, periplasmatic
   formaldehyde [periplasm] ⇌ formaldehyde [cytoplasm]

143. 5-Fluorocytosine diffusion extracellular to periplasm
   5-Fluorocytosine [extracellular] ⇌ 5-Fluorocytosine [periplasm]

144. 5-fluorocytosine transport via Faciliated Diffusion, periplasmatic
   5-Fluorocytosine [periplasm] ⇌ 5-Fluorocytosine [cytoplasm]

145. Fe2+ diffusion extracellular to periplasm
   Fe2+ [extracellular] ⇌ Fe2+ [periplasm]

146. iron (II) transport via ABC system, periplasmatic
   ATP [cytoplasm] + Fe2+ [periplasm] + Water [cytoplasm] → ADP [cytoplasm] + Fe2+ [cytoplasm] + proton [cytoplasm] + hydrogenphosphate [cytoplasm]

147. Fe3+ diffusion extracellular to periplasm
   Fe3+ [extracellular] ⇌ Fe3+ [periplasm]

148. iron (III) transport via ABC system, periplasmatic, EC 3.6.3.30
   ATP [cytoplasm] + Fe3+ [periplasm] + Water [cytoplasm] → ADP [cytoplasm] + Fe3+ [cytoplasm] + proton [cytoplasm] + hydrogenphosphate [cytoplasm]

149. D-Fructose diffusion extracellular to periplasm
   D-Fructose [extracellular] ⇌ D-Fructose [periplasm]

150. D-fructose transport via PEP:Pyr PTS, periplasmatic
   D-Fructose [periplasm] + Phosphoenolpyruvate [cytoplasm] → D-Fructose 1-phosphate [cytoplasm] + Pyruvate [cytoplasm]

151. Fumarate diffusion extracellular to periplasm
   Fumarate [extracellular] ⇌ Fumarate [periplasm]

152. Fumarate transport via proton symport (2 H), periplasmatic
   Fumarate [periplasm] + 2 proton [periplasm] → Fumarate [cytoplasm] + 2 proton [cytoplasm]

153. fumarate reversible transport via symport, periplasmatic
   Fumarate [periplasm] + proton [periplasm] ⇌ Fumarate [cytoplasm] + proton [cytoplasm]

154. Glycocholate diffusion extracellular to periplasm
   glycocholate [extracellular] ⇌ glycocholate [periplasm]

155. D-gluconate diffusion extracellular to periplasm
   D-gluconate [extracellular] ⇌ D-gluconate [periplasm]

156. D-gluconate transport via proton symport, reversible, periplasmatic
   D-gluconate [periplasm] + proton [periplasm] ⇌ D-gluconate [cytoplasm] + proton [cytoplasm]

157. D-glucose diffusion extracellular to periplasm
   D-glucose [extracellular] ⇌ D-glucose [periplasm]

158. L-glutamate diffusion extracellular to periplasm
   L-glutamate [extracellular] ⇌ L-glutamate [periplasm]

159. L-glutamate transport via ABC system, periplasmatic, EC 3.6.3.21
   ATP [cytoplasm] + L-glutamate [periplasm] + Water [cytoplasm] → ADP [cytoplasm] + L-glutamate [cytoplasm] + proton [cytoplasm] + hydrogenphosphate [cytoplasm]

160. L-glutamate transport via proton symport, reversible, periplasmatic
   L-glutamate [periplasm] + proton [periplasm] ⇌ L-glutamate [cytoplasm] + proton [cytoplasm]

161. Major Facilitator (Mfs) Tcdb:2.A.18.6.3, periplasmatic
   L-glutamate [periplasm] + Sodium [periplasm] → L-glutamate [cytoplasm] + Sodium [cytoplasm]

162. Glycyl-L-asparagine diffusion extracellular to periplasm
   Glycyl-L-asparagine [extracellular] ⇌ Glycyl-L-asparagine [periplasm]

163. Glycyl-L-asparagine transport via ABC system, periplasmatic
   ATP [cytoplasm] + Glycyl-L-asparagine [periplasm] + Water [cytoplasm] → ADP [cytoplasm] + Glycyl-L-asparagine [cytoplasm] + proton [cytoplasm] + hydrogenphosphate [cytoplasm]

164. Glycyl-L-aspartate diffusion extracellular to periplasm
   Glycyl-L-aspartate [extracellular] ⇌ Glycyl-L-aspartate [periplasm]

165. Glycyl-L-aspartate transport via ABC system, periplasmatic
   ATP [cytoplasm] + Glycyl-L-aspartate [periplasm] + Water [cytoplasm] → ADP [cytoplasm] + Glycyl-L-aspartate [cytoplasm] + proton [cytoplasm] + hydrogenphosphate [cytoplasm]

166. glycine betaine diffusion extracellular to periplasm
   glycine betaine [extracellular] ⇌ glycine betaine [periplasm]

167. Glycine betaine transport via ABC system, periplasmatic
   ATP [cytoplasm] + glycine betaine [periplasm] + Water [cytoplasm] → ADP [cytoplasm] + glycine betaine [cytoplasm] + proton [cytoplasm] + hydrogenphosphate [cytoplasm]

168. Glycerol 3-phosphate diffusion extracellular to periplasm
   Glycerol 3-phosphate [extracellular] ⇌ Glycerol 3-phosphate [periplasm]

169. glycerol-3-phosphate transport in via proton symport irreversible, periplasmatic
   Glycerol 3-phosphate [periplasm] + proton [periplasm] → Glycerol 3-phosphate [cytoplasm] + proton [cytoplasm]

170. Gly-Cys diffusion extracellular to periplasm
   Gly-Cys [extracellular] ⇌ Gly-Cys [periplasm]